Cardiolipin Biosynthesis CL(10:0/14:0/i-16:0/i-20:0) (SMP0599584)

Organism: Rattus norvegicus
Category: Metabolite Pathway / Metabolic
Propagated by homology from SMP0177724

Description:
Cardiolipin (CL) is an important component of the inner mitochondrial membrane where it constitutes about 20% of the total lipid composition. It is essential for the optimal function of numerous enzymes that are involved in mitochondrial energy metabolism (Wikipedia). Cardiolipin biosynthesis occurs mainly in the mitochondria, but there also exists an alternative synthesis route for CDP-diacylglycerol that takes place in the endoplasmic reticulum. This second route may supplement this pathway. All membrane-localized enzymes are coloured dark green in the image. First, dihydroxyacetone phosphate (or glycerone phosphate) from glycolysis is used by the cytosolic enzyme glycerol-3-phosphate dehydrogenase [NAD(+)] to synthesize sn-glycerol 3-phosphate. Second, the mitochondrial outer membrane enzyme glycerol-3-phosphate acyltransferase esterifies an acyl-group to the sn-1 position of sn-glycerol 3-phosphate to form 1-acyl-sn-glycerol 3-phosphate (lysophosphatidic acid or LPA). Third, the enzyme 1-acyl-sn-glycerol-3-phosphate acyltransferase converts LPA into phosphatidic acid (PA or 1,2-diacyl-sn-glycerol 3-phosphate) by esterifying an acyl-group to the sn-2 position of the glycerol backbone. PA is then transferred to the inner mitochondrial membrane to continue cardiolipin synthesis. Fourth, magnesium-dependent phosphatidate cytidylyltransferase catalyzes the conversion of PA into CDP-diacylglycerol. Fifth, CDP-diacylglycerol--glycerol-3-phosphate 3-phosphatidyltransferase synthesizes phosphatidylglycerophosphate (PGP). Sixth, phosphatidylglycerophosphatase and protein-tyrosine phosphatase dephosphorylates PGP to form phosphatidylglycerol (PG). Last, cardiolipin synthase catalyzes the synthesis of cardiolipin by transferring a phosphatidyl group from a second CDP-diacylglycerol to PG. It requires a divalent metal cation cofactor.

References:
PMID 15057822, PMID 22673903, PMID 15489334, PMID 15632090